One subsystem of Paenibacillus_graminis_C4D1M (opencobra/cobratoolbox), a genome-scale metabolic model of Paenibacillus graminis: 18 reactions and 6 genes.

reaction | equation | compartment | EC | gene rule | PMID
Hydrolysis of L-alanyl-L-aspartate | L-alanyl-L-aspartate + H2O ⇌ L-alanine + L-aspartate(1-) | cytosol | - | (g.1267.peg.1933 or g.1267.peg.1856) or g.1267.peg.1202 or g.1267.peg.3947 or (g.1267.peg.2385 or g.1267.peg.2516) or (g.1267.peg.2385 or g.1267.peg.2516) | -
Hydrolysis of L-alanyl-L-glutamine | L-alanyl-L-glutamine + H2O ⇌ L-alanine + L-glutamine | cytosol | - | (g.1267.peg.1933 or g.1267.peg.1856) or g.1267.peg.1202 or g.1267.peg.3947 or (g.1267.peg.2385 or g.1267.peg.2516) or (g.1267.peg.2385 or g.1267.peg.2516) | -
Hydrolysis of L-alanyl-L-glutamate | L-alanyl-L-glutamate + H2O ⇌ L-alanine + L-glutamate(1-) | cytosol | - | (g.1267.peg.1856 or g.1267.peg.1933) or g.1267.peg.1202 or g.1267.peg.3947 or (g.1267.peg.2516 or g.1267.peg.2385) or (g.1267.peg.2516 or g.1267.peg.2385) | -
Hydrolysis of L-alanylglycine | L-alanylglycine + H2O ⇌ L-alanine + Glycine | cytosol | - | (g.1267.peg.1856 or g.1267.peg.1933) or g.1267.peg.1202 or g.1267.peg.3947 or (g.1267.peg.2385 or g.1267.peg.2516) or (g.1267.peg.2385 or g.1267.peg.2516) | -
Hydrolysis of L-alanyl-L-histidine | L-alanyl-L-histidine + H2O ⇌ L-alanine + L-histidine | cytosol | - | (g.1267.peg.1933 or g.1267.peg.1856) or g.1267.peg.1202 or g.1267.peg.3947 or (g.1267.peg.2385 or g.1267.peg.2516) or (g.1267.peg.2516 or g.1267.peg.2385) | -
Hydrolysis of L-alanyl-L-leucine | L-alanyl-L-leucine + H2O ⇌ L-alanine + L-leucine | cytosol | - | (g.1267.peg.1933 or g.1267.peg.1856) or g.1267.peg.1202 or g.1267.peg.3947 or (g.1267.peg.2385 or g.1267.peg.2516) or (g.1267.peg.2385 or g.1267.peg.2516) | -
Hydrolysis of L-alanyl-L-threonine | L-alanyl-L-threonine + H2O ⇌ L-alanine + L-threonine | cytosol | - | (g.1267.peg.1933 or g.1267.peg.1856) or g.1267.peg.1202 or g.1267.peg.3947 or (g.1267.peg.2516 or g.1267.peg.2385) or (g.1267.peg.2385 or g.1267.peg.2516) | -
Hydrolysis of L-methionyl-L-alanine | H2O + L-methionyl-L-alanine ⇌ L-alanine + L-methionine | cytosol | - | (g.1267.peg.1933 or g.1267.peg.1856) or g.1267.peg.1202 or g.1267.peg.3947 or (g.1267.peg.2516 or g.1267.peg.2385) or (g.1267.peg.2385 or g.1267.peg.2516) | -
Hydrolysis of Glycyl-L-methionine | Glycyl-L-methionine + H2O ⇌ Glycine + L-methionine | cytosol | - | (g.1267.peg.1933 or g.1267.peg.1856) or g.1267.peg.1202 or g.1267.peg.3947 or (g.1267.peg.2385 or g.1267.peg.2516) or (g.1267.peg.2516 or g.1267.peg.2385) | -
Hydrolysis of Glycyl-L-asparagine | Glycyl-L-asparagine + H2O ⇌ L-asparagine + Glycine | cytosol | - | (g.1267.peg.1933 or g.1267.peg.1856) or g.1267.peg.1202 or g.1267.peg.3947 or (g.1267.peg.2516 or g.1267.peg.2385) or (g.1267.peg.2516 or g.1267.peg.2385) | -
Hydrolysis of Glycyl-L-aspartate | Glycyl-L-aspartate + H2O ⇌ L-aspartate(1-) + Glycine | cytosol | - | (g.1267.peg.1933 or g.1267.peg.1856) or g.1267.peg.1202 or g.1267.peg.3947 or (g.1267.peg.2516 or g.1267.peg.2385) or (g.1267.peg.2516 or g.1267.peg.2385) | -
Hydrolysis of Glycyl-L-glutamine | Glycyl-L-glutamine + H2O ⇌ L-glutamine + Glycine | cytosol | - | (g.1267.peg.1933 or g.1267.peg.1856) or g.1267.peg.1202 or g.1267.peg.3947 or (g.1267.peg.2516 or g.1267.peg.2385) or (g.1267.peg.2516 or g.1267.peg.2385) | -
Hydrolysis of Glycyl-L-glutamate | Glycyl-L-glutamate + H2O ⇌ L-glutamate(1-) + Glycine | cytosol | - | (g.1267.peg.1856 or g.1267.peg.1933) or g.1267.peg.1202 or g.1267.peg.3947 or (g.1267.peg.2516 or g.1267.peg.2385) or (g.1267.peg.2516 or g.1267.peg.2385) | -
Hydrolysis of Glycylleucine | Glycylleucine + H2O ⇌ Glycine + L-leucine | cytosol | 3.4.11.2 | (g.1267.peg.1933 or g.1267.peg.1856) or g.1267.peg.1202 or g.1267.peg.3947 or (g.1267.peg.2516 or g.1267.peg.2385) or (g.1267.peg.2516 or g.1267.peg.2385) | -
Hydrolysis of Glycylphenylalanine | Glycylphenylalanine + H2O ⇌ Glycine + L-phenylalanine | cytosol | 3.4.11.2, 3.4.13 | (g.1267.peg.1856 or g.1267.peg.1933) or g.1267.peg.1202 or g.1267.peg.3947 or (g.1267.peg.2385 or g.1267.peg.2516) or (g.1267.peg.2385 or g.1267.peg.2516) | -
Hydrolysis of Prolylglycine | Glycylproline + H2O ⇌ Glycine + L-proline | cytosol | 3.4.13.18 | (g.1267.peg.1933 or g.1267.peg.1856) or g.1267.peg.1202 or g.1267.peg.3947 or (g.1267.peg.2516 or g.1267.peg.2385) or (g.1267.peg.2516 or g.1267.peg.2385) | -
Hydrolysis of Glycyl-L-tyrosine | Glycyl-L-tyrosine + H2O ⇌ Glycine + L-tyrosine | cytosol | - | (g.1267.peg.1856 or g.1267.peg.1933) or g.1267.peg.1202 or g.1267.peg.3947 or (g.1267.peg.2516 or g.1267.peg.2385) or (g.1267.peg.2385 or g.1267.peg.2516) | -
Gly-Cys aminopeptidase | Gly-Cys + H2O → L-cysteine + Glycine | cytosol | - | (g.1267.peg.1933 or g.1267.peg.1856) or g.1267.peg.1202 or g.1267.peg.3947 or (g.1267.peg.2385 or g.1267.peg.2516) or (g.1267.peg.2385 or g.1267.peg.2516) | -

Genes: g.1267.peg.1933, g.1267.peg.1856, g.1267.peg.1202, g.1267.peg.3947, g.1267.peg.2385, g.1267.peg.2516

Subsystem: Peptide metabolism